One subsystem of B_producta (DriesClose/Validation-PaRMMoSaHN), a genome-scale metabolic model of an organism or community that the file does not name: 14 reactions and 5 genes.

1. glycosyl hydrolase family 35 protein, EC 3.2.1.23
   H2O + Lactose-6-phosphate -> Phosphate + LACT  (cytosol)
   Genes: (OCPOBL_00755 or OCPOBL_17950 or OCPOBL_21425 or OCPOBL_25985) and OCPOBL_25990

2. Lactose galactohydrolase, EC 3.2.1.23
   H2O + LACT -> D-Glucose + Galactose  (cytosol)
   Genes: (OCPOBL_00755 or OCPOBL_17950 or OCPOBL_21425 or OCPOBL_25985) and OCPOBL_25990

3. Lactose galactohydrolase, EC 3.2.1.23
   H2O + LACT -> Galactose + ALPHA-D-GLUCOSE  (cytosol)
   Genes: (OCPOBL_00755 or OCPOBL_17950 or OCPOBL_21425 or OCPOBL_25985) and OCPOBL_25990

4. beta-D-Galactosyl-1,4-beta-D-glucosylceramide galactohydrolase, EC 3.2.1.23
   H2O + LacCer -> beta D-Galactose + Glucocerebroside  (cytosol)
   Genes: (OCPOBL_00755 or OCPOBL_17950 or OCPOBL_21425 or OCPOBL_25985) and OCPOBL_25990

5. 3-Ketolactose galactohydrolase, EC 3.2.1.23
   H2O + 3-Ketolactose -> beta-D-Glucose + 3-Keto-beta-D-galactose  (cytosol)
   Genes: (OCPOBL_00755 or OCPOBL_17950 or OCPOBL_21425 or OCPOBL_25985) and OCPOBL_25990

6. Gal-beta1->3GalNAc-beta1->4Gal-beta1->4Glc-beta1->1'Cer galactohydrolase, EC 3.2.1.23
   H2O + GA1 -> Galactose + GA2  (cytosol)
   Genes: (OCPOBL_00755 or OCPOBL_17950 or OCPOBL_21425 or OCPOBL_25985) and OCPOBL_25990

7. glycosyl hydrolase family 35 protein, EC 3.2.1.23
   H2O + GM1 <-> Galactose + GM2  (cytosol)
   Genes: (OCPOBL_00755 or OCPOBL_17950 or OCPOBL_21425 or OCPOBL_25985) and OCPOBL_25990

8. beta-D-Galactosyl-1,4-beta-D-glucosylceramide galactohydrolase, EC 3.2.1.23
   H2O + LacCer -> Galactose + Glucocerebroside  (cytosol)
   Genes: (OCPOBL_00755 or OCPOBL_17950 or OCPOBL_21425 or OCPOBL_25985) and OCPOBL_25990

9. D-Galactosyl-N-acetyl-D-galactosaminyl-(N-acetylneuraminyl)-D- galactosyl-D-glucosylceramide galactohydrolase, EC 3.2.1.23
   H2O + GM1 -> Galactose + GM2  (cytosol)
   Genes: (OCPOBL_00755 or OCPOBL_17950 or OCPOBL_21425 or OCPOBL_25985) and OCPOBL_25990

10. R06099, EC 3.2.1.23
   H2O + LacCer -> Glucocerebroside + alpha-D-Galactose  (cytosol)
   Genes: (OCPOBL_00755 or OCPOBL_17950 or OCPOBL_21425 or OCPOBL_25985) and OCPOBL_25990

11. D-Galactosyl-N-acetyl-D-galactosaminyl-(N-acetylneuraminyl)-D- galactosyl-D-glucosylceramide galactohydrolase, EC 3.2.1.23
   H2O + GM1 -> beta D-Galactose + GM2  (cytosol)
   Genes: (OCPOBL_00755 or OCPOBL_17950 or OCPOBL_21425 or OCPOBL_25985) and OCPOBL_25990

12. D-Galactosyl-N-acetyl-D-galactosaminyl-(N-acetylneuraminyl)-D- galactosyl-D-glucosylceramide galactohydrolase, EC 3.2.1.23
   H2O + GM1 -> GM2 + alpha-D-Galactose  (cytosol)
   Genes: (OCPOBL_00755 or OCPOBL_17950 or OCPOBL_21425 or OCPOBL_25985) and OCPOBL_25990

13. Gal-beta1->3GalNAc-beta1->4Gal-beta1->4Glc-beta1->1'Cer galactohydrolase, EC 3.2.1.23
   H2O + GA1 -> beta D-Galactose + GA2  (cytosol)
   Genes: (OCPOBL_00755 or OCPOBL_17950 or OCPOBL_21425 or OCPOBL_25985) and OCPOBL_25990

14. Gal-beta1->3GalNAc-beta1->4Gal-beta1->4Glc-beta1->1'Cer galactohydrolase, EC 3.2.1.23
   H2O + GA1 -> GA2 + alpha-D-Galactose  (cytosol)
   Genes: (OCPOBL_00755 or OCPOBL_17950 or OCPOBL_21425 or OCPOBL_25985) and OCPOBL_25990

Genes: OCPOBL_00755, OCPOBL_17950, OCPOBL_21425, OCPOBL_25985, OCPOBL_25990

Subsystem: xyloglucan degradation II (exoglucanase)